Cardiolipin Biosynthesis CL(i-13:0/17:0/18:2(9Z,11Z)/a-25:0) (SMP0665387)

Organism: Rattus norvegicus
Category: Metabolite Pathway / Metabolic
Propagated by homology from SMP0224875

Description
Cardiolipin (CL) is an important component of the inner mitochondrial membrane where it constitutes about 20% of the total lipid composition. It is essential for the optimal function of numerous enzymes that are involved in mitochondrial energy metabolism (Wikipedia). Cardiolipin biosynthesis occurs mainly in the mitochondria, but there also exists an alternative synthesis route for CDP-diacylglycerol that takes place in the endoplasmic reticulum. This second route may supplement this pathway. All membrane-localized enzymes are coloured dark green in the image. First, dihydroxyacetone phosphate (or glycerone phosphate) from glycolysis is used by the cytosolic enzyme glycerol-3-phosphate dehydrogenase [NAD(+)] to synthesize sn-glycerol 3-phosphate. Second, the mitochondrial outer membrane enzyme glycerol-3-phosphate acyltransferase esterifies an acyl-group to the sn-1 position of sn-glycerol 3-phosphate to form 1-acyl-sn-glycerol 3-phosphate (lysophosphatidic acid or LPA). Third, the enzyme 1-acyl-sn-glycerol-3-phosphate acyltransferase converts LPA into phosphatidic acid (PA or 1,2-diacyl-sn-glycerol 3-phosphate) by esterifying an acyl-group to the sn-2 position of the glycerol backbone. PA is then transferred to the inner mitochondrial membrane to continue cardiolipin synthesis. Fourth, magnesium-dependent phosphatidate cytidylyltransferase catalyzes the conversion of PA into CDP-diacylglycerol. Fifth, CDP-diacylglycerol--glycerol-3-phosphate 3-phosphatidyltransferase synthesizes phosphatidylglycerophosphate (PGP). Sixth, phosphatidylglycerophosphatase and protein-tyrosine phosphatase dephosphorylates PGP to form phosphatidylglycerol (PG). Last, cardiolipin synthase catalyzes the synthesis of cardiolipin by transferring a phosphatidyl group from a second CDP-diacylglycerol to PG. It requires a divalent metal cation cofactor.

References
PMID 15057822, PMID 22673903, PMID 15489334, PMID 15632090